SRR9220598.asm1 (Gibbons-Lab/2021_microbiome_course_data): genome-scale metabolic model of an organism or community that the file does not name
File SRR9220598.asm1.xml.gz in the GitHub repository Gibbons-Lab/2021_microbiome_course_data.
Description: This model was built with CarveMe version 1.5.1

The model has 4073 reactions, 2247 metabolites and 1768 genes. Metabolites by compartment: cytosol 1303, periplasm 479, extracellular space 465.
The model file names no subsystems; reactions are grouped by the subsystem or pathway that their identifiers have in BiGG, VMH, KEGG or MetaCyc, so a group may be only a fragment of its pathway.

Subsystems (reactions, genes):
- Exchange and demand reactions: 460, 0
- Transport, Inner Membrane: 404, 367
- Transport, Outer Membrane Porin: 287, 14
- Transport: 232, 266
- Alternate Carbon Metabolism: 213, 289
- Cofactor and Prosthetic Group Biosynthesis: 165, 205
- Glycerophospholipid metabolism: 162, 31
- Nucleotide Salvage Pathway: 151, 140
- Fatty Acid Metabolism: 141, 18
- Inorganic Ion Transport and Metabolism: 110, 110
- PHAs Metabolism: 96, 4
- Transport, Outer Membrane: 93, 29
- Transport, extracellular: 64, 80
- Oxidative Phosphorylation: 60, 138
- Arginine and proline metabolism: 58, 58
- Membrane Lipid Metabolism: 57, 25
- Reactions with no subsystem: 56, 49
- Cell Envelope Biosynthesis: 53, 43
- Nucleotide Metabolism: 48, 20
- Amino Acid Metabolism: 45, 20
- Murein Recycling: 38, 51
- Glycolysis / Gluconeogenesis: 32, 61
- Purine and Pyrimidine Biosynthesis: 31, 37
- Methionine Metabolism: 30, 31
- Nitrogen metabolism: 29, 40
- Tyrosine, Tryptophan, and Phenylalanine Metabolism: 25, 39
- Valine, leucine, and isoleucine metabolism: 24, 34
- Transport, ABC system: 24, 28
- Cofactor and Prosthetic Group Metabolism: 22, 28
- Cysteine Metabolism: 20, 40
- Pyruvate metabolism: 20, 49
- Amino acids and related molecules: 20, 20
- Alternate Carbon and Nitrogen source, Amines and Polyamines Metabolism: 20, 10
- Citric Acid Cycle: 19, 43
- Transport, solvent extrusion: 19, 11
- Butanoate metabolism: 18, 23
- Carbohydrates and related molecules: 18, 16
- Threonine and Lysine Metabolism: 18, 33
- Glycine and Serine Metabolism: 17, 30
- Folate Metabolism: 17, 22
- Histidine metabolism: 15, 23
- Pentose phosphate pathway: 15, 30
- Murein Biosynthesis: 15, 20
- Alternate Carbon and Nitrogen source, Dipeptide Metabolism: 14, 2
- Starch and sucrose metabolism: 14, 14
- ATP-driven transport: 13, 18
- Valine, leucine and isoleucine degradation: 12, 18
- Purine metabolism: 12, 12
- 4 hydroxyphenylacetate catabolism: 11, 9
- Energy Production and Conversion: 11, 10
- Alanine and Aspartate Metabolism: 11, 22
- Lysine metabolism: 11, 11
- Iron uptake and metabolism: 11, 9
- Xenobiotic tolerance: 11, 4
- Carbohydrate Metabolism: 10, 8
- Lipids: 10, 12
- Alternate Carbon and Nitrogen source, D Amino acids Metabolism: 9, 2
- Aromatic Compounds Degradation, Toluene Pathway: 9, 1
- Glutamate metabolism: 9, 22
- Central Metabolism: 8, 10
- Fructose and mannose metabolism: 8, 16
- Methylglyoxal Metabolism: 8, 19
- Fatty Acid Degradation: 8, 12
- Vitamins and Cofactor Biosynthesis: 8, 6
- Lipid Metabolism: 8, 8
- Phenylalanine, tyrosine and tryptophan biosynthesis: 8, 8
- Glycine, serine and threonine metabolism: 8, 15
- Aromatic Compound degradation: 8, 7
- Secondary transporters: 8, 10
- Pyrimidine metabolism: 8, 8
- Phosphate and sulfur: 8, 3
- Anaplerotic Reactions: 8, 11
- Metabolite Repair: 8, 2
- Alternate Carbon, Levulinate Metabolism: 7, 2
- Lysine biosynthesis: 7, 5
- Nucleotides: 7, 7
- Energy Metabolism: 7, 15
- Terpenoid backbone biosynthesis: 7, 5
- Fatty acid activation: 7, 9
- Glyoxylate Metabolism: 6, 11
- Aromatic Compounds Degradation, Nicotinic acid pathway: 6, 2
- Heavy Metal Tolerance: 6, 3
- NAD Metabolism: 6, 6
- Polyprenyl Metabolism: 6, 4
- Aromatic Acid Breakdown: 5, 10
- Nucleotides and nucleic acids: 5, 5
- Propanoate metabolism: 5, 4
- Redox Metabolism: 5, 9
- Tryptophan metabolism: 5, 10
- Sulfur metabolism: 5, 5
- Alternate Carbon and Nitrogen source, Nucleotide Metabolism: 5, 3
- PEP-dependent transporter: 5, 15
- Membrane bioenergetics: 5, 15
- Glyoxylate and dicarboxylate metabolism: 5, 13
- Folate biosynthesis: 5, 5
- Pyrimidine catabolism: 5, 4
- Tyrosine metabolism: 5, 3
- Glycolysis: 4, 3
- Selenoamino acid metabolism: 4, 6
- Transport of unknown mechanism: 4, 1
- TCA cycle: 4, 7
- Glycerolipid metabolism: 4, 16
- Galactose metabolism: 4, 3
- Sterol Biosynthesis: 4, 1
- Fatty acid synthesis: 4, 8
- Xylan Metabolism: 4, 1
- Phenylalanine metabolism: 4, 9
- penicillin breakdown: 3, 5
- Riboflavin metabolism: 3, 8
- Phosphonate and phosphinate metabolism: 3, 1
- Thiamine metabolism: 3, 2
- Purine metabolism (De novo): 3, 4
- Vitamin B12 and protoheme metabolism: 3, 2
- Other Amino Acid Metabolism: 3, 4
- Nicotinate and nicotinamide metabolism: 3, 2
- Cell Envelope Biosynthesis, Cellulose Metabolism: 3, 5
- One carbon pool by folate: 3, 5
- Oxidoreduction of electron transfer metabolites: 3, 5
- Alternate Carbon source: 3, 6
- Glutathione metabolism: 3, 4
- Respiratory chain: 3, 11
- Inorganic polyphosphates metabolism: 3, 2
- Channel-type facilitator: 3, 10
- Cell Wall/Membrane/Envelope Metabolism: 3, 3
- Inositol phosphate metabolism: 3, 3
- 1 2 Propanediol Catabolism: 2, 9
- Alternate Carbon: 2, 2
- Pantothenate and CoA biosynthesis: 2, 2
- Ubiquinone and other terpenoid-quinone biosynthesis: 2, 2
- Coenzymes and prosthetic groups: 2, 2
- Stickland Reaction: 2, 2
- beta-Alanine metabolism: 2, 2
- Alternate Carbon and Nitrogen source, Ectoine Metabolism: 2, 2
- Aromatic Compounds Degradation, B Ketoadipate pathway: 2, 5
- ROS Detoxification: 2, 4
- Glycerolipid Synthesis: 2, 2
- Sulfite metabolism: 2, 4
- Aromatic Compounds Degradation, Phenylacetyl CoA Catabolom: 2, 1
- Phenylacetyl-CoA pathway: 2, 5
- Lysine degradation: 2, 2
- Putative Transporters: 2, 2
- Glucan Metabolism: 2, 1
- Mannitol Metabolism: 2, 1
- Nitrite metabolism: 2, 2
- Biomass and maintenance functions: 2, 2
- Gluconeogenesis: 2, 3
- Vitamin B6 metabolism: 2, 3
- Aminosugar metabolism: 2, 3
- Alanine, aspartate and glutamate metabolism: 1, 2
- Benzoate degradation: 1, 2
- Urea cycle and metabolism of amino groups: 1, 2
- Cofactor and Prosthetic Group Biosynthesis, Thiamine Metabolism: 1, 0
- PHB byosynthesis: 1, 1
- Aminosugars metabolism: 1, 1
- Amino acid metabolism: Valine, Leucine and Isoleucine biosynthesis: 1, 3
- Alternate Carbon, Butanediol Metabolism: 1, 2
- Vitamins & Cofactor Biosynthesis: 1, 0
- IMP Biosynthesis: 1, 2
- Ubiquinone Biosynthesis: 1, 1
- Cofactor and Prosthetic Group Biosynthesis, Pantothenate and CoA Biosynthesis: 1, 1
- Urea cycle/amino group metabolism: 1, 1
- ARG transport: 1, 1
- Carbon metabolism: 1, 2
- UTP/CTP de novo Synthesis: 1, 1
- Alternate Carbon, Ascorbate and Aldarate Metabolism: 1, 1
- Methionine Salvage: 1, 0
- Methane metabolism: 1, 10
- Photosynthesis: 1, 2
- Cholesterol metabolism: 1, 3
- Calvin cycle/Pentose phosphate pathway: 1, 1
- Hydrogen production: 1, 2
- Teichoic acid biosynthesis: 1, 1
- Citrate cycle (TCA cycle): 1, 1
- Fatty acid elongation: 1, 7
- Laminarine Metabolism: 1, 1
- Membrane Metabolism: 1, 2
- Cofactor and Prosthetic Group Biosynthesis, Terpenoid backbone biosynthesis: 1, 1
- Inositol Metabolism: 1, 1
- Cofactor biosynthesis: Folate biosynthesis: 1, 1
- Other: 1, 0
- NO3 transport: 1, 2
- Porphyrin and chlorophyll metabolism: 1, 1
- Pyruvate metabolism/TCA Reactions: 1, 1
- Glyoxylate Biosynthesis: 1, 0
- Aromatic Compounds Degradation, Homogentisate pathway: 1, 0
- Phosphonate and phosphate metabolism: 1, 2
- CoA Biosynthesis: 1, 1
- Translation: 1, 2
- Raffinose Metabolism: 1, 2
- superoxide radicals degradation: 1, 1
- FUM transport: 1, 1
- Sulfur Cysteine and methionine metabolism: 1, 1
- UREA CYCLE: 1, 1

Biomass reaction Biomass reaction: 0.000223 10-Formyltetrahydrofolate + 0.513689 L-Alanine + 0.000223 S-Adenosyl-L-methionine + 0.295792 L-Arginine + 0.241055 L-Asparagine + 0.241055 L-Aspartate + 54.1248 ATP + 0.005205 Calcium + 0.005205 Chloride + 0.000576 Coenzyme A + 0.0001 Co2+ + 0.133508 CTP + 0.000709 Copper + 0.09158 L-Cysteine + 0.026166 DATP + 0.027017 DCTP + 0.027017 DGTP + 0.026166 DTTP + 0.000223 Flavin adenine dinucleotide oxidized + 0.006715 Fe2+ + 0.007808 Iron (Fe3+) + 0.26316 L-Glutamine + 0.26316 L-Glutamate + 0.612638 Glycine + 0.215096 GTP + 48.6015 H2O + 0.094738 L-Histidine + 0.290529 L-Isoleucine + 0.195193 Potassium + 0.450531 L-Leucine + 0.343161 L-Lysine + 0.153686 L-Methionine + 0.008675 Magnesium + 0.000223 5,10-Methylenetetrahydrofolate + 0.000691 Manganese + 0.0001 Menaquinol 8 + 0.001831 Nicotinamide adenine dinucleotide + 0.000447 Nicotinamide adenine dinucleotide phosphate + 0.185265 L-Phenylalanine + 0.221055 L-Proline + 0.000223 Pyridoxal 5'-phosphate + 0.000223 Riboflavin C17H20N4O6 + 0.215792 L-Serine + 0.004338 Sulfate + 0.000223 5,6,7,8-Tetrahydrofolate + 0.000223 Thiamine diphosphate + 0.253687 L-Threonine + 0.056843 L-Tryptophan + 0.137896 L-Tyrosine + 0.1 Undecaprenyl-diphospho-N-acetylmuramoyl-(N-acetylglucosamine)-L-ala-D-glu-meso-2,6-diaminopimeloyl-D-ala-D-ala + 0.144104 UTP + 0.423162 L-Valine + 0.000341 Zinc => 53.95 ADP + 53.95 H+ + 53.9457 Phosphate + 0.773903 Diphosphate